The Consensus Genome-Scale Metabolic Model of Yeast (hongzhonglu/digital_cell_course): Alternate carbon metabolism
Organism: Saccharomyces cerevisiae S288C
10 reactions and 3 genes.

- H2O + S-formylglutathione -> formate + glutathione + H+ in the cytoplasm. S-formylglutathione hydralase (EC 3.1.2.12), encoded by YJL068C. rxnDirection curated (PR #227)
- H2O + NAD + trans-3-Chloroallyl aldehyde <-> 2 H+ + NADH + trans-3-Chloroacrylic acid in the cytoplasm. Fatty aldehyde dehydrogenase HFD1 (EC 1.2.1.3), encoded by HFD1 [YMR110C]. added after new annotation (PR #142) | model.S(942,3664) curated (PR #222) | model.S(947,3664) curated (PR #222)
- H2O + NAD + cis-3-Chloroallyl aldehyde <-> 2 H+ + NADH + cis-3-Chloroacrylic acid in the cytoplasm. Fatty aldehyde dehydrogenase HFD1 (EC 1.2.1.3), encoded by HFD1 [YMR110C]. added after new annotation (PR #142) | model.S(942,3665) curated (PR #222) | model.S(947,3665) curated (PR #222)
- H2O + NAD + Chloroacetaldehyde <-> 2 H+ + NADH + Chloroacetic acid in the cytoplasm. Chloroacetaldehyde:NAD+ oxidoreductase (EC 1.2.1.3), encoded by HFD1 [YMR110C]. added after new annotation (PR #142) | model.S(601,3666) curated (PR #222)
- H2O + NAD + Perillyl aldehyde <-> 2 H+ + NADH + Perillic acid in the cytoplasm. Aldehyde:NAD+ oxidoreductase (EC 1.2.1.3), encoded by HFD1 [YMR110C]. added after new annotation (PR #142) | model.S(601,3667) curated (PR #222)
- H2O + methyl alpha-D-glucopyranoside <-> D-glucose + methanol in the cytoplasm. beta-glucosidase (methyl-alpha-D-glucoside) (EC 3.2.1.21), no gene assigned. added after the Biolog update (PR #149); seed:rxn09978;methyl alpha-D-glucopyranoside_C Source | MetaNetX ID curated (PR #220)
- D-arabinose + H+ + NADPH -> NADP(+) + D-arabinitol in the cytoplasm. arabinose reductase (D-arabinose), no gene assigned. added after the Biolog update (PR #149); D-arabinose_C Source
- D-arabinose + NADP(+) -> D-arabinono-1,4-lactone + H+ + NADPH in the cytoplasm. D-arabinose 1-dehydrogenase (NADP) (EC 1.1.1.117), encoded by ARA1 [YBR149W].
- acetate + H+ + Hydroquinone -> H2O + 4-hydroxyphenyl acetate in the cytoplasm. Carboxylic ester hydrolases (EC 3.1.1.-, 3.1.1.2), no gene assigned. metabolites observed in metabolomics data (PR #156)
- H+ + 3-oxopropanoate -> acetaldehyde + CO2 in the cytoplasm. 3-oxopropanoate carboxy-lyase (EC 4.1.1.-, 4.2.1.155), no gene assigned. metabolites observed in metabolomics data (PR #156)